Pathway: Metabolic pathways - Falco cherrug (Saker falcon) (part 9 of 13)
KEGG pathway fch01100
Organism: Falco cherrug (Saker falcon) (Eukaryotes > Animals > Birds > Falconiformes)
Projected from a reference pathway through KEGG orthologs, so not all of it need apply to this organism.

Further reactions
- UTP <=> UDP. UTP + H2O <=> UDP + Orthophosphate (R00159, EC 3.6.1.5). Catalysed by apyrase: 102048208, ENTPD8, ENTPD3, ENTPD1, 114016622.
- dUDP <=> dUMP. ATP + dUMP <=> ADP + dUDP (R02098, EC 2.7.4.9). Catalysed by dTMP kinase: DTYMK.
- dUMP <=> dCMP. dCMP + H2O <=> dUMP + Ammonia (R01663, EC 3.5.4.12). Catalysed by dCMP deaminase: DCTD (102057428).
- L-Lysine + Biotin <=> Biocytin. Biocytin + H2O <=> Biotin + L-Lysine (R01077, EC 3.5.1.12). Catalysed by biotinidase: BTD (102056176).
- D-Proline <=> 1-Pyrroline-2-carboxylate. D-Proline + Oxygen <=> 1-Pyrroline-2-carboxylate + Hydrogen peroxide (R02894, EC 1.4.3.3). Catalysed by D-amino-acid oxidase: DAO.
- Cadaverine <=> 5-Aminopentanal. Cadaverine + H2O + Oxygen <=> 5-Aminopentanal + Ammonia + Hydrogen peroxide (R06740, EC 1.4.3.21). Catalysed by primary-amine oxidase: 102047909, AOC2 (102048083), 102048254.
- (S)-2,3,4,5-Tetrahydropyridine-2-carboxylate <=> L-Pipecolate. L-Pipecolate + Oxygen <=> (S)-2,3,4,5-Tetrahydropyridine-2-carboxylate + Hydrogen peroxide (R02204, EC 1.5.3.7). Catalysed by sarcosine oxidase / L-pipecolate oxidase: PIPOX.
- L-Serine <=> D-Serine (R00589, EC 5.1.1.18). Catalysed by serine racemase: SRR (102046432).
- D-Serine <=> Pyruvate. D-Serine <=> Pyruvate + Ammonia (R00221, EC 4.3.1.18). Catalysed by D-serine ammonia-lyase: 102053074.
- L-Serine <=> Dehydroalanine. L-Serine <=> Dehydroalanine + H2O (R00590, EC 4.3.1.17). Catalysed by L-serine/L-threonine ammonia-lyase: SDSL.
- L-Serine <=> L-Cysteine. L-Serine + Hydrogen sulfide <=> L-Cysteine + H2O (R00891, EC 4.2.1.22). Catalysed by cystathionine beta-synthase: 102048888, 102052943.
- L-Serine <=> 5,10-Methylenetetrahydromethanopterin. L-Serine + 5,6,7,8-Tetrahydromethanopterin <=> 5,10-Methylenetetrahydromethanopterin + Glycine + H2O (R09099, EC 2.1.2.1). Catalysed by glycine hydroxymethyltransferase: SHMT2, SHMT1.
- Chitin <=> N-Acetyl-D-glucosamine. Chitin + H2O <=> N-Acetyl-D-glucosamine + Chitin (R01206, EC 3.2.1.14). Catalysed by chitinase: 102049211.
- Chitin <=> Chitobiose. Chitin + H2O <=> Chitobiose + Chitin (R02334, EC 3.2.1.14). Catalysed by chitinase: 102049211.
- Chitobiose <=> N-Acetyl-D-glucosamine. Chitobiose + H2O <=> 2 N-Acetyl-D-glucosamine (R00022, EC 3.2.1.52). Catalysed by hexosaminidase: HEXA, HEXB.
- Uroporphyrinogen I <=> Coproporphyrinogen I. Uroporphyrinogen I <=> Coproporphyrinogen I + 4 CO2 (R04972, EC 4.1.1.37). Catalysed by uroporphyrinogen decarboxylase: UROD.
- Heme <=> Biliverdin. Heme + 3 [Reduced NADPH---hemoprotein reductase] + 3 Oxygen <=> Biliverdin + CO + Fe2+ + 3 [Oxidized NADPH---hemoprotein reductase] + 3 H2O (R00311, EC 1.14.14.18). Catalysed by heme oxygenase 1: HMOX1 (102055466); heme oxygenase 2: HMOX2 (102047339).
- Heme <=> Cytochrome c. Cytochrome c <=> Apocytochrome c + Heme (R02480, EC 4.4.1.17). Catalysed by cytochrome c heme-lyase: 102059144.
- Heme <=> Heme O. Heme + H2O + trans,trans-Farnesyl diphosphate <=> Heme O + Diphosphate (R07411, EC 2.5.1.141). Catalysed by heme o synthase: 102050069.
- Heme O <=> Heme A. Heme O + H2O + 2 Acceptor <=> Heme A + 2 Reduced acceptor (R07412, EC 1.17.99.9). Catalysed by heme a synthase: COX15 (102053156).
- L-Proline <=> Hydroxyproline. L-Proline + 2-Oxoglutarate + Oxygen <=> Hydroxyproline + Succinate + CO2 (R01252, EC 1.14.11.2). Catalysed by prolyl 4-hydroxylase: P4HA2 (102047744), P4HA1 (102052133), P4HA3 (102054422).
- Hydroxyproline <=> L-1-Pyrroline-3-hydroxy-5-carboxylate. Hydroxyproline + NAD+ <=> L-1-Pyrroline-3-hydroxy-5-carboxylate + NADH + H+ (R03291, EC 1.5.1.2). Catalysed by pyrroline-5-carboxylate reductase: PYCR3, PYCR1.
- Hydroxyproline <=> L-1-Pyrroline-3-hydroxy-5-carboxylate. Hydroxyproline + NADP+ <=> L-1-Pyrroline-3-hydroxy-5-carboxylate + NADPH + H+ (R03293, EC 1.5.1.2). Catalysed by pyrroline-5-carboxylate reductase: PYCR3, PYCR1.
- alpha-D-Ribose 1-phosphate <=> D-Ribose 5-phosphate (R01057, EC 5.4.2.2, 5.4.2.7). Catalysed by phosphoglucomutase: PGM1; phosphoglucomutase / phosphopentomutase: PGM2.
- UMP <=> UTP. UTP + H2O <=> UMP + Diphosphate (R00662, EC 3.6.1.9, 3.6.1.-). Catalysed by ectonucleotide pyrophosphatase/phosphodiesterase family member 1/3: ENPP3, ENPP1; putative bifunctional nucleoside triphosphate pyrophosphatase / methyltransferase: ASMTL.
- UMP <=> Uridine. UMP + H2O <=> Uridine + Orthophosphate (R00963, EC 3.1.3.5). Catalysed by 5'-nucleotidase: 102050433, NT5C2, NT5C1B, NT5C1A, NT5M, 102054275, NT5C; 5'-nucleotidase: NT5E.
- UMP <=> Uridine. UTP + Uridine <=> UDP + UMP (R00967). Catalysed by uridine kinase: UCK2, 102054658, UCK1, UCKL1.
- UMP <=> Uridine. GTP + Uridine <=> GDP + UMP (R00968, EC 2.7.1.48). Catalysed by uridine kinase: UCK2, 102054658, UCK1, UCKL1.
- UMP <=> Uridine. ITP + Uridine <=> IDP + UMP (R00970). Catalysed by uridine kinase: UCK2, 102054658, UCK1, UCKL1.
- UMP <=> Uridine. dGTP + Uridine <=> dGDP + UMP (R01880). Catalysed by uridine kinase: UCK2, 102054658, UCK1, UCKL1.
- UMP <=> Uridine. dTTP + Uridine <=> dTDP + UMP (R02097). Catalysed by uridine kinase: UCK2, 102054658, UCK1, UCKL1.
- UMP <=> Uridine. dCTP + Uridine <=> dCDP + UMP (R02327). Catalysed by uridine kinase: UCK2, 102054658, UCK1, UCKL1.
- UMP <=> Uridine. dUTP + Uridine <=> dUDP + UMP (R02332). Catalysed by uridine kinase: UCK2, 102054658, UCK1, UCKL1.
- Riboflavin <=> FMN. FMN + H2O <=> Riboflavin + Orthophosphate (R00548, EC 3.1.3.2). Catalysed by tartrate-resistant acid phosphatase type 5: ACP5 (114014716); low molecular weight phosphotyrosine protein phosphatase: ACP1; lysosomal acid phosphatase: ACP2 (102048314).
- FAD <=> FMN. FAD + H2O <=> AMP + FMN (R00160, EC 3.6.1.9). Catalysed by ectonucleotide pyrophosphatase/phosphodiesterase family member 1/3: ENPP3, ENPP1.
- Thiamin diphosphate <=> Thiamin monophosphate. Thiamin diphosphate + H2O <=> Thiamin monophosphate + Orthophosphate (R00615, EC 3.6.1.15). Catalysed by nucleoside-triphosphatase: NTPCR.
- Thiamin diphosphate <=> Thiamin triphosphate. Thiamin diphosphate + ADP <=> Thiamin triphosphate + AMP (R11319, EC 2.7.4.3). Catalysed by adenylate kinase: AK7, AK4, AK2, AK5, AK1, AK8.
- 1-Phosphatidyl-D-myo-inositol <=> Inositol 1-phosphate. 1-Phosphatidyl-D-myo-inositol + H2O <=> Inositol 1-phosphate + 1,2-Diacyl-sn-glycerol (R03332, EC 3.1.4.11, 4.6.1.13). Catalysed by phosphatidylinositol phospholipase C, gamma-1: 102046961, PLCG1; 1-phosphatidylinositol phosphodiesterase: 106631759; phosphatidylinositol phospholipase C, delta: PLCD1, PLCD3, PLCD4; phosphatidylinositol phospholipase C, beta: PLCB2, PLCB1, PLCB4; phosphatidylinositol phospholipase C, gamma-2: PLCG2; phosphatidylinositol phospholipase C, epsilon: PLCE1; phosphatidylinositol phospholipase C, zeta: PLCZ1; phosphatidylinositol phospholipase C, eta: PLCH2, PLCH1.
- Inositol 1-phosphate <=> myo-Inositol. Inositol 1-phosphate + H2O <=> myo-Inositol + Orthophosphate (R01185, EC 3.1.3.25). Catalysed by myo-inositol-1(or 4)-monophosphatase: IMPA1, IMPA2.
- 1-Phosphatidyl-D-myo-inositol <=> 1-Phosphatidyl-1D-myo-inositol 3-phosphate. ATP + 1-Phosphatidyl-D-myo-inositol <=> ADP + 1-Phosphatidyl-1D-myo-inositol 3-phosphate (R03362, EC 2.7.1.137, 2.7.1.154). Catalysed by phosphatidylinositol 3-kinase: PIK3C3 (102050375); phosphatidylinositol-4-phosphate 3-kinase: PIK3C2B (102046914), PIK3C2A (102058269), PIK3C2G (102059409).
- 1-Phosphatidyl-D-myo-inositol <=> 1-Phosphatidyl-1D-myo-inositol 3-phosphate. 1-Phosphatidyl-1D-myo-inositol 3-phosphate + H2O <=> 1-Phosphatidyl-D-myo-inositol + Orthophosphate (R03363, EC 3.1.3.64, 3.1.3.67). Catalysed by myotubularin: MTM1 (102055474); phosphatidylinositol-3,4,5-trisphosphate 3-phosphatase and dual-specificity protein phosphatase PTEN: PTEN (102050194).
- 1-Phosphatidyl-D-myo-inositol <=> 1-Phosphatidyl-1D-myo-inositol 4-phosphate. 1-Phosphatidyl-1D-myo-inositol 4-phosphate + H2O <=> 1-Phosphatidyl-D-myo-inositol + Orthophosphate (R11680, EC 3.1.3.-). Catalysed by phosphatidylinositol 4-phosphatase: SACM1L (102053887); phosphatidylinositol 4-phosphatase: INPP5F (102058272).
- 1-Phosphatidyl-1D-myo-inositol 4-phosphate <=> 1-Phosphatidyl-D-myo-inositol 4,5-bisphosphate. 1-Phosphatidyl-D-myo-inositol 4,5-bisphosphate + H2O <=> 1-Phosphatidyl-1D-myo-inositol 4-phosphate + Orthophosphate (R04404, EC 3.1.3.36). Catalysed by inositol polyphosphate 5-phosphatase INPP5B/F: INPP5B (102048833), OCRL (102051014); inositol polyphosphate 5-phosphatase INPP5E: INPP5E (102047189); synaptojanin: SYNJ2 (102048578), 102055766, SYNJ1 (102055769).
- 1-Phosphatidyl-1D-myo-inositol 4-phosphate <=> 1-Phosphatidyl-1D-myo-inositol 3,4-bisphosphate. ATP + 1-Phosphatidyl-1D-myo-inositol 4-phosphate <=> ADP + 1-Phosphatidyl-1D-myo-inositol 3,4-bisphosphate (R05795, EC 2.7.1.154). Catalysed by phosphatidylinositol-4-phosphate 3-kinase: PIK3C2B, PIK3C2A, PIK3C2G.
- 1-Phosphatidyl-1D-myo-inositol 3,4-bisphosphate <=> 1-Phosphatidyl-1D-myo-inositol 3-phosphate. 1-Phosphatidyl-1D-myo-inositol 3,4-bisphosphate + H2O <=> 1-Phosphatidyl-1D-myo-inositol 3-phosphate + Orthophosphate (R07299, EC 3.1.3.66). Catalysed by inositol polyphosphate-4-phosphatase: INPP4B, INPP4A.
- (GlcN)1 (Ino-P)1 <=> 6-(alpha-D-glucosaminyl)-1D-myo-inositol. G00144 + H2O <=> 6-(alpha-D-glucosaminyl)-1D-myo-inositol + Phosphatidate (R06623, EC 3.1.4.50). Catalysed by glycosylphosphatidylinositol phospholipase D: GPLD1 (102052413).
- (GlcN)1 (Ino(acyl)-P)1 (Man)3 (EtN)1 (P)1 <=> (GlcN)1 (Ino(acyl)-P)1 (Man)4 (EtN)1 (P)1. Dolichyl phosphate D-mannose + G00149 <=> Dolichyl phosphate + G00140 (R07129, EC 2.4.1.-). Catalysed by GPI mannosyltransferase 4: PIGZ (102048213).
- (GlcN)1 (Ino(acyl)-P)1 (Man)4 (EtN)1 (P)1 <=> (GlcN)1 (Ino(acyl)-P)1 (Man)4 (EtN)2 (P)2. Phosphatidylethanolamine + G00140 <=> 1,2-Diacyl-sn-glycerol + G00141 (R05923, EC 2.7.-.-). Catalysed by GPI ethanolamine phosphate transferase 2/3 subunit F: PIGF; GPI ethanolamine phosphate transferase 3 subunit O: PIGO.
- (GlcN)1 (Ino(acyl)-P)1 (Man)4 (EtN)2 (P)2 <=> (GlcN)1 (Ino(acyl)-P)1 (Man)4 (EtN)3 (P)3. Phosphatidylethanolamine + G00141 <=> 1,2-Diacyl-sn-glycerol + G00151 (R05924, EC 2.7.-.-). Catalysed by GPI ethanolamine phosphate transferase 2/3 subunit F: PIGF; ethanolamine phosphate transferase 2 subunit G: PIGG.
- 2-Polyprenyl-6-methoxyphenol <=> 2-Polyprenyl-6-methoxy-1,4-benzoquinone. 2-Polyprenyl-6-methoxyphenol + Oxygen <=> 2-Polyprenyl-6-methoxy-1,4-benzoquinone + H2O (R08773, EC 1.14.13.-). Catalysed by 4-hydroxy-3-polyprenylbenzoate 5-hydroxylase / 2-methoxy-6-polyprenylphenol 4-hydroxylase: COQ6.
- 2-Polyprenyl-6-methoxy-1,4-benzoquinone <=> 2-Polyprenyl-3-methyl-6-methoxy-1,4-benzoquinone. 2-Polyprenyl-6-methoxy-1,4-benzoquinone + S-Adenosyl-L-methionine <=> 2-Polyprenyl-3-methyl-6-methoxy-1,4-benzoquinone + S-Adenosyl-L-homocysteine (R08774). Catalysed by 2-methoxy-6-polyprenyl-1,4-benzoquinol methylase: COQ5.
- 2-Polyprenyl-3-methyl-6-methoxy-1,4-benzoquinone <=> 2-Polyprenyl-3-methyl-5-hydroxy-6-methoxy-1,4-benzoquinone. 2-Polyprenyl-3-methyl-6-methoxy-1,4-benzoquinone + Reduced acceptor + Oxygen <=> 2-Polyprenyl-3-methyl-5-hydroxy-6-methoxy-1,4-benzoquinone + Acceptor + H2O (R08775, EC 1.14.13.-). Catalysed by 3-demethoxyubiquinol 3-hydroxylase: COQ7.
- UDP-glucose <=> D-Glucose 1-phosphate. UDP-glucose + H2O <=> UMP + D-Glucose 1-phosphate (R00287, EC 3.6.1.9). Catalysed by ectonucleotide pyrophosphatase/phosphodiesterase family member 1/3: ENPP3, ENPP1.
- Sucrose <=> D-Glucose + D-Fructose. Sucrose + H2O <=> D-Fructose + D-Glucose (R00801, EC 3.2.1.20). Catalysed by alpha-glucosidase: 102052911; maltase-glucoamylase: SI; lysosomal alpha-glucosidase: 102046260, GAA (102051071); neutral alpha-glucosidase C: GANC (102059073).
- D-Glucose 1-phosphate <=> alpha-D-Glucose 1,6-bisphosphate. 3-Phospho-D-glyceroyl phosphate + D-Glucose 1-phosphate <=> 3-Phospho-D-glycerate + alpha-D-Glucose 1,6-bisphosphate (R01660, EC 2.7.1.106). Catalysed by glucose-1,6-bisphosphate synthase: PGM2L1 (102055462).
- Cellobiose <=> D-Glucose. Cellobiose + H2O <=> 2 D-Glucose (R00306, EC 3.2.1.21). Catalysed by beta-glucosidase: 102046431; beta-glucosidase: 102047450.
- Cellodextrin <=> Cellobiose. Cellodextrin + (n-2) H2O <=> (n-2) D-Glucose + Cellobiose (R02887, EC 3.2.1.21). Catalysed by beta-glucosidase: 102046431; beta-glucosidase: 102047450.
- beta-D-Glucoside <=> D-Glucose. beta-D-Glucoside + H2O <=> D-Glucose + ROH (R03527, EC 3.2.1.21). Catalysed by beta-glucosidase: 102046431; beta-glucosidase: 102047450.
- UDP-glucuronate <=> D-Glucuronate. UDP-glucuronate + H2O <=> UDP + D-Glucuronate (R08615, EC 2.4.1.17). Catalysed by glucuronosyltransferase: 102049059, 102058629.
- D-Glucuronolactone <=> D-Glucarate. D-Glucuronolactone + NAD+ + 2 H2O <=> D-Glucarate + NADH + H+ (R02957, EC 1.2.1.3). Catalysed by aldehyde dehydrogenase (NAD+): ALDH2, 102054398; aldehyde dehydrogenase family 9 member A1: ALDH9A1; aldehyde dehydrogenase family 7 member A1: ALDH7A1.
- L-Arabitol <=> L-Arabinose. L-Arabitol + NAD+ <=> L-Arabinose + NADH + H+ (R01758, EC 1.1.1.21). Catalysed by aldehyde reductase: 102053179.
- L-Arabitol <=> L-Arabinose. L-Arabitol + NADP+ <=> L-Arabinose + NADPH + H+ (R01759, EC 1.1.1.21). Catalysed by aldehyde reductase: 102053179.
- (GlcNAc)3 (Man)3 (Asn)1 <=> (GlcNAc)3 (LFuc)1 (Man)3 (Asn)1. GDP-L-fucose + G00014 <=> GDP + G10770 (R09319, EC 2.4.1.68). Catalysed by glycoprotein 6-alpha-L-fucosyltransferase: FUT8.
- (Gal)1 (GlcNAc)3 (LFuc)1 (Man)3 (Asn)1 <=> (Gal)1 (GlcNAc)2 (LFuc)1 (Man)3 (Asn)1. G13057 + H2O <=> N-Acetyl-D-glucosamine + G13058 (R09323, EC 3.2.1.52). Catalysed by hexosaminidase: HEXD (102051102), 106631488.
- Indole-3-acetaldehyde <=> Indole-3-acetate. Indole-3-acetaldehyde + NAD+ + H2O <=> Indole-3-acetate + NADH + H+ (R02678, EC 1.2.1.3). Catalysed by aldehyde dehydrogenase (NAD+): ALDH2, 102054398; aldehyde dehydrogenase family 9 member A1: ALDH9A1; aldehyde dehydrogenase family 7 member A1: ALDH7A1.
- L-Tryptophan <=> Indolepyruvate. L-Tryptophan + H2O + Oxygen <=> Indolepyruvate + Ammonia + Hydrogen peroxide (R00677, EC 1.4.3.2). Catalysed by L-amino-acid oxidase: IL4I1.
- 3,4-Dihydroxyphenylacetaldehyde <=> 3,4-Dihydroxyphenylacetate. 3,4-Dihydroxyphenylacetaldehyde + NAD+ + H2O <=> 3,4-Dihydroxyphenylacetate + NADH + H+ (R03300, EC 1.2.1.5). Catalysed by aldehyde dehydrogenase (NAD(P)+): 102058662, 102058835, 114015629.
- 3,4-Dihydroxyphenylacetaldehyde <=> 3,4-Dihydroxyphenylacetate. 3,4-Dihydroxyphenylacetaldehyde + NADP+ + H2O <=> 3,4-Dihydroxyphenylacetate + NADPH + H+ (R03302, EC 1.2.1.5). Catalysed by aldehyde dehydrogenase (NAD(P)+): 102058662, 102058835, 114015629.
- L-Formylkynurenine <=> Formylanthranilate. L-Formylkynurenine + H2O <=> Formylanthranilate + L-Alanine (R03936, EC 3.7.1.3). Catalysed by kynureninase: KYNU.
- Formylanthranilate <=> Anthranilate. Formylanthranilate + H2O <=> Formate + Anthranilate (R00988, EC 3.5.1.9). Catalysed by arylformamidase: AFMID.
- Anthranilate <=> L-Kynurenine. L-Kynurenine + H2O <=> Anthranilate + L-Alanine (R00987, EC 3.7.1.3). Catalysed by kynureninase: KYNU.
- L-Kynurenine <=> 4-(2-Aminophenyl)-2,4-dioxobutanoate. L-Kynurenine + 2-Oxoglutarate <=> 4-(2-Aminophenyl)-2,4-dioxobutanoate + L-Glutamate (R01956, EC 2.6.1.7). Catalysed by kynurenine---oxoglutarate transaminase / cysteine-S-conjugate beta-lyase / glutamine---phenylpyruvate transaminase: KYAT1, KYAT3; kynurenine/2-aminoadipate aminotransferase: AADAT.
- 3-Hydroxyanthranilate <=> Cinnavalininate. 2 3-Hydroxyanthranilate + 4 Oxygen <=> Cinnavalininate + 2 Superoxide + 2 Hydrogen peroxide + 2 H+ (R02670, EC 1.11.1.6). Catalysed by catalase: CAT.
- Nicotinate D-ribonucleotide <=> Nicotinate. Nicotinate D-ribonucleotide + Diphosphate + ADP + Orthophosphate <=> Nicotinate + 5-Phospho-alpha-D-ribose 1-diphosphate + ATP + H2O + H+ (R01724, EC 6.3.4.21). Catalysed by nicotinate phosphoribosyltransferase: NAPRT (102050762).
- Nicotinamide <=> 1-Methylnicotinamide. S-Adenosyl-L-methionine + Nicotinamide + H+ <=> S-Adenosyl-L-homocysteine + 1-Methylnicotinamide (R01269, EC 2.1.1.1). Catalysed by nicotinamide N-methyltransferase: NNMT (102055024).
- 1-Methylnicotinamide <=> N1-Methyl-4-pyridone-5-carboxamide. 1-Methylnicotinamide + Oxygen + H2O <=> N1-Methyl-4-pyridone-5-carboxamide + Hydrogen peroxide + H+ (R04085, EC 1.2.3.1). Catalysed by aldehyde oxidase: AOX1.
- 1-Methylnicotinamide <=> N1-Methyl-2-pyridone-5-carboxamide. 1-Methylnicotinamide + Oxygen + H2O <=> N1-Methyl-2-pyridone-5-carboxamide + Hydrogen peroxide + H+ (R08408, EC 1.2.3.1). Catalysed by aldehyde oxidase: AOX1.
- Nicotinate D-ribonucleotide <=> Deamino-NAD+. Deamino-NAD+ + H2O <=> AMP + Nicotinate D-ribonucleotide (R03004, EC 3.6.1.22, 3.6.1.9). Catalysed by ectonucleotide pyrophosphatase/phosphodiesterase family member 1/3: ENPP3, ENPP1; NAD+ diphosphatase: NUDT13 (102054196), NUDT12 (102058057).
- Nicotinate D-ribonucleotide <=> Nicotinate D-ribonucleoside. Nicotinate D-ribonucleotide + H2O <=> Nicotinate D-ribonucleoside + Orthophosphate (R03346, EC 3.1.3.5). Catalysed by 5'-nucleotidase: 102050433, NT5C2, NT5C1B, NT5C1A, NT5M, 102054275, NT5C; 5'-nucleotidase: NT5E.
- Nicotinate D-ribonucleoside <=> Nicotinate. Nicotinate D-ribonucleoside + Orthophosphate <=> Nicotinate + alpha-D-Ribose 1-phosphate + H+ (R02295, EC 2.4.2.1). Catalysed by purine-nucleoside phosphorylase: PNP.
- Nicotinate D-ribonucleotide <=> Nicotinate D-ribonucleoside. Nicotinate D-ribonucleotide + ADP <=> Nicotinate D-ribonucleoside + ATP (R03347, EC 2.7.1.173). Catalysed by nicotinamide/nicotinate riboside kinase: 102055363, NMRK2 (102058479), NMRK1 (102058916).
- NAD+ <=> Nicotinamide. NAD+ + H2O <=> Nicotinamide + ADP-ribose (R00102, EC 3.2.2.6). Catalysed by ADP-ribosyl cyclase 1: 102048375; ADP-ribosyl cyclase 2: BST1 (102048871); NAD(+) hydrolase SARM1: SARM1 (102045751).
- NAD+ <=> NADP+. ATP + NAD+ <=> ADP + NADP+ (R00104, EC 2.7.1.23). Catalysed by NAD+ kinase: NADK (102045854), NADK2 (102048463).
- NAD+ <=> Nicotinamide. NAD+ + Histone N6-acetyl-L-lysine + H2O <=> Nicotinamide + Histone-L-lysine + O-Acetyl-ADP-ribose + H+ (R10633, EC 2.3.1.286). Catalysed by NAD-dependent protein deacetylase sirtuin 1: SIRT1 (102058467); NAD-dependent protein deacetylase sirtuin 3: SIRT3 (102049786); NAD-dependent protein deacetylase/lipoamidase sirtuin 4: SIRT4 (102053599); NAD-dependent protein deacetylase sirtuin 5: SIRT5 (102060061).
- NAD+ <=> Nicotinamide. NAD+ + Protein N6-acetyl-L-lysine + H2O <=> Nicotinamide + Protein lysine + O-Acetyl-ADP-ribose + H+ (R10634, EC 2.3.1.286). Catalysed by NAD-dependent protein deacetylase sirtuin 1: SIRT1; NAD-dependent protein deacetylase sirtuin 3: SIRT3; NAD-dependent protein deacetylase/lipoamidase sirtuin 4: SIRT4; NAD-dependent protein deacetylase sirtuin 5: SIRT5.
- NAD+ <=> NADP+. NADPH + NAD+ + H+ <=> NADP+ + NADH + H+ (R13176, EC 7.1.1.1). Catalysed by proton-translocating NAD(P)+ transhydrogenase: NNT (102051348).
- dGDP <=> dGTP. dGTP + Pyruvate <=> dGDP + Phosphoenolpyruvate (R01858, EC 2.7.1.40). Catalysed by pyruvate kinase: PKM.
- dGDP <=> dGMP. ATP + dGMP <=> ADP + dGDP (R02090, EC 2.7.4.8). Catalysed by guanylate kinase: GUK1.
- dCDP <=> dCMP. ATP + dCMP <=> ADP + dCDP (R01665, EC 2.7.4.14). Catalysed by UMP-CMP kinase: CMPK1; UMP-CMP kinase 2, mitochondrial: CMPK2.
- Links Enzyme N6-(lipoyl)lysine + 4-Methyl-2-oxopentanoate and [Dihydrolipoyllysine-residue (2-methylpropanoyl)transferase] S-(3-methylbutanoyl)dihydrolipoyllysine. 4-Methyl-2-oxopentanoate + Enzyme N6-(lipoyl)lysine <=> [Dihydrolipoyllysine-residue (2-methylpropanoyl)transferase] S-(3-methylbutanoyl)dihydrolipoyllysine + CO2 (R01702, EC 1.2.4.4). Catalysed by 2-oxoisovalerate dehydrogenase E1 component subunit alpha: BCKDHA; 2-oxoisovalerate dehydrogenase E1 component subunit beta: BCKDHB.
- L-Arginine <=> N(omega)-Hydroxyarginine. L-Arginine + Oxygen + NADPH + H+ <=> N(omega)-Hydroxyarginine + NADP+ + H2O (R00558, EC 1.14.13.39). Catalysed by nitric-oxide synthase, brain: NOS1 (102047821); nitric-oxide synthase, inducible: NOS2 (102048023); nitric-oxide synthase, endothelial: NOS3 (102057360).
- N(omega)-Hydroxyarginine <=> Nitric oxide. NADPH + 2 N(omega)-Hydroxyarginine + 2 Oxygen + H+ <=> NADP+ + 2 Nitric oxide + 2 L-Citrulline + 2 H2O (R00111, EC 1.14.13.39). Catalysed by nitric-oxide synthase, brain: NOS1; nitric-oxide synthase, inducible: NOS2; nitric-oxide synthase, endothelial: NOS3.
- 4-Guanidinobutanoate <=> 4-Aminobutanoate. L-Arginine + 4-Aminobutanoate <=> L-Ornithine + 4-Guanidinobutanoate (R01989, EC 2.1.4.1). Catalysed by glycine amidinotransferase: GATM.
- 4-Aminobutanoate <=> Homocarnosine. ATP + L-Histidine + 4-Aminobutanoate <=> ADP + Orthophosphate + Homocarnosine (R01991, EC 6.3.2.11). Catalysed by carnosine synthase: CARNS1.
- 4-Aminobutanoate <=> Homocarnosine. Homocarnosine + H2O <=> 4-Aminobutanoate + L-Histidine (R01992, EC 3.4.13.18, 3.4.13.20). Catalysed by beta-Ala-His dipeptidase: CNDP1; cytosolic nonspecific dipeptidase: CNDP2.
- 4-Guanidinobutanoate <=> 4-Aminobutanoate. 4-Guanidinobutanoate + H2O <=> 4-Aminobutanoate + Urea (R01990, EC 3.5.3.7). Catalysed by taurocyamine/4-guanidinobutanoate/3-guanidinopropanoate hydrolase: AGMAT (102054117).
- D-Arginine <=> 5-Guanidino-2-oxopentanoate. D-Arginine + H2O + Oxygen <=> 5-Guanidino-2-oxopentanoate + Ammonia + Hydrogen peroxide (R02923, EC 1.4.3.3). Catalysed by D-amino-acid oxidase: DAO.
- L-Citrulline <=> L-Arginine. 2 L-Arginine + 4 Oxygen + 3 NADPH + 3 H+ <=> 2 Nitric oxide + 2 L-Citrulline + 3 NADP+ + 4 H2O (R00557, EC 1.14.13.39). Catalysed by nitric-oxide synthase, brain: NOS1; nitric-oxide synthase, inducible: NOS2; nitric-oxide synthase, endothelial: NOS3.
- Pyridoxal phosphate <=> Pyridoxamine phosphate. Pyridoxamine phosphate + H2O + Oxygen <=> Pyridoxal phosphate + Ammonia + Hydrogen peroxide (R00277, EC 1.4.3.5). Catalysed by pyridoxamine 5'-phosphate oxidase: PNPO.
- Pyridoxamine phosphate <=> Pyridoxamine. ATP + Pyridoxamine <=> ADP + Pyridoxamine phosphate (R02493, EC 2.7.1.35). Catalysed by pyridoxine kinase: PDXK.
- Pyridoxamine phosphate <=> Pyridoxamine. Pyridoxamine + Orthophosphate <=> Pyridoxamine phosphate + H2O (R02494, EC 3.1.3.74). Catalysed by pyridoxal phosphatase: PDXP; pyridoxal phosphate phosphatase PHOSPHO2: PHOSPHO2.
- D-Gluconic acid <=> D-Glucono-1,5-lactone. D-Glucono-1,5-lactone + H2O <=> D-Gluconic acid (R01519, EC 3.1.1.17). Catalysed by gluconolactonase: 102046027, RGN.
- D-Gluconic acid <=> 6-Phospho-D-gluconate. ATP + D-Gluconic acid <=> ADP + 6-Phospho-D-gluconate (R01737, EC 2.7.1.12). Catalysed by gluconokinase: IDNK (102054972).
- Tryptamine <=> Indole-3-acetaldehyde. Tryptamine + H2O + Oxygen <=> Indole-3-acetaldehyde + Ammonia + Hydrogen peroxide (R02173, EC 1.4.3.22, 1.4.3.4). Catalysed by monoamine oxidase: 102056467, 102058351; diamine oxidase: AOC1 (102057016).
- Pregnenolone <=> 3beta-Hydroxypregn-5-en-20-one sulfate. Pregnenolone + Sulfate <=> 3beta-Hydroxypregn-5-en-20-one sulfate + H2O (R08942, EC 3.1.6.2). Catalysed by steryl-sulfatase: STS.
- 17alpha-Hydroxyprogesterone <=> Androstenedione. 17alpha-Hydroxyprogesterone + [Reduced NADPH---hemoprotein reductase] + Oxygen <=> Androstenedione + Acetate + [Oxidized NADPH---hemoprotein reductase] + H2O (R08518, EC 1.14.14.32). Catalysed by steroid 17alpha-monooxygenase / 17alpha-hydroxyprogesterone deacetylase: 102054501.
- Androstenedione <=> 11beta-Hydroxyandrost-4-ene-3,17-dione. 2 Reduced adrenal ferredoxin + Androstenedione + Oxygen + 2 H+ <=> 11beta-Hydroxyandrost-4-ene-3,17-dione + 2 Oxidized adrenal ferredoxin + H2O (R02725, EC 1.14.15.4). Catalysed by steroid 11beta-monooxygenase: 102046275.
- 11beta-Hydroxyandrost-4-ene-3,17-dione <=> Adrenosterone. 11beta-Hydroxyandrost-4-ene-3,17-dione + NADP+ <=> Adrenosterone + NADPH + H+ (R04758, EC 1.1.1.146). Catalysed by corticosteroid 11-beta-dehydrogenase isozyme 1: 102051959, HSD11B1L, HSD11B1.
- Androstenedione <=> 5alpha-Androstane-3,17-dione. 5alpha-Androstane-3,17-dione + NADP+ <=> Androstenedione + NADPH + H+ (R10242, EC 1.3.1.22). Catalysed by 3-oxo-5-alpha-steroid 4-dehydrogenase 1: SRD5A1; 3-oxo-5-alpha-steroid 4-dehydrogenase 2: SRD5A2; 3-oxo-5-alpha-steroid 4-dehydrogenase 3 / polyprenol reductase: SRD5A3.
- 5alpha-Androstane-3,17-dione <=> Dihydrotestosterone. 5alpha-Androstane-3,17-dione + NADPH + H+ <=> Dihydrotestosterone + NADP+ (R13220, EC 1.1.1.64). Catalysed by testosterone 17beta-dehydrogenase (NADP+): HSD17B3.
- Androsterone <=> Androsterone glucuronide. Androsterone + UDP-glucuronate <=> Androsterone glucuronide + UDP (R02478, EC 2.4.1.17). Catalysed by glucuronosyltransferase: 102049059, 102058629.
- Progesterone <=> 5beta-Pregnane-3,20-dione. 5beta-Pregnane-3,20-dione + Acceptor <=> Progesterone + Reduced acceptor (R02215, EC 1.3.99.6). Catalysed by 3-oxo-5-beta-steroid 4-dehydrogenase: AKR1D1.
- Progesterone <=> 11beta-Hydroxyprogesterone. Progesterone + 2 Reduced ferredoxin + Oxygen + 2 H+ <=> 11beta-Hydroxyprogesterone + 2 Oxidized ferredoxin + H2O (R02218, EC 1.14.15.4). Catalysed by steroid 11beta-monooxygenase: 102046275.
- Progesterone <=> 5beta-Pregnane-3,20-dione. Progesterone + NADPH + H+ <=> 5beta-Pregnane-3,20-dione + NADP+ (R02219, EC 1.3.1.3). Catalysed by 3-oxo-5-beta-steroid 4-dehydrogenase: AKR1D1.
- Dehydroepiandrosterone <=> Dehydroepiandrosterone sulfate. Dehydroepiandrosterone sulfate + H2O <=> Dehydroepiandrosterone + Sulfate (R03404, EC 3.1.6.2). Catalysed by steryl-sulfatase: STS.
- Estrone <=> Estradiol-17beta. Estradiol-17beta + NAD+ <=> Estrone + NADH + H+ (R02352, EC 1.1.1.62). Catalysed by 17beta-estradiol 17-dehydrogenase / very-long-chain 3-oxoacyl-CoA reductase: HSD17B12 (102056639); 17beta-estradiol 17-dehydrogenase / 3alpha(17beta)-hydroxysteroid dehydrogenase (NAD+): HSD17B2; 17beta-estradiol 17-dehydrogenase / 3beta-hydroxysteroid 3-dehydrogenase: HSD17B7.
- Estradiol-17beta <=> 19-Oxotestosterone. 19-Oxotestosterone + Oxygen + [Reduced NADPH---hemoprotein reductase] <=> Estradiol-17beta + Formate + [Oxidized NADPH---hemoprotein reductase] + H2O (R03087, EC 1.14.14.14). Catalysed by aromatase: 102056433.
- 19-Oxotestosterone <=> 19-Hydroxytestosterone. 19-Hydroxytestosterone + [Reduced NADPH---hemoprotein reductase] + Oxygen <=> 19-Oxotestosterone + [Oxidized NADPH---hemoprotein reductase] + 2 H2O (R04761, EC 1.14.14.14). Catalysed by aromatase: 102056433.
- 19-Hydroxytestosterone <=> Testosterone. Testosterone + [Reduced NADPH---hemoprotein reductase] + Oxygen <=> 19-Hydroxytestosterone + [Oxidized NADPH---hemoprotein reductase] + H2O (R02501, EC 1.14.14.14). Catalysed by aromatase: 102056433.
- Testosterone <=> Androstenediol. Testosterone + H+ + NADH <=> Androstenediol + NAD+ (R02499, EC 1.1.1.145, 5.3.3.1). Catalysed by 3beta-hydroxy-Delta5-steroid dehydrogenase / steroid Delta-isomerase: 102052697.
- Estriol <=> 16alpha-Hydroxyestrone. Estriol + NAD+ <=> 16alpha-Hydroxyestrone + NADH + H+ (R04681, EC 1.1.1.62). Catalysed by 17beta-estradiol 17-dehydrogenase / very-long-chain 3-oxoacyl-CoA reductase: HSD17B12; 17beta-estradiol 17-dehydrogenase / 3alpha(17beta)-hydroxysteroid dehydrogenase (NAD+): HSD17B2; 17beta-estradiol 17-dehydrogenase / 3beta-hydroxysteroid 3-dehydrogenase: HSD17B7.
- Estriol <=> 16alpha-Hydroxyestrone. Estriol + NADP+ <=> 16alpha-Hydroxyestrone + NADPH + H+ (R04682, EC 1.1.1.62). Catalysed by 17beta-estradiol 17-dehydrogenase / very-long-chain 3-oxoacyl-CoA reductase: HSD17B12; 17beta-estradiol 17-dehydrogenase / 3alpha(17beta)-hydroxysteroid dehydrogenase (NAD+): HSD17B2; 17beta-estradiol 17-dehydrogenase / 3beta-hydroxysteroid 3-dehydrogenase: HSD17B7.
- Estrone <=> Estradiol-17beta. Estradiol-17beta + NADP+ <=> Estrone + NADPH + H+ (R02353, EC 1.1.1.62). Catalysed by 17beta-estradiol 17-dehydrogenase / very-long-chain 3-oxoacyl-CoA reductase: HSD17B12; 17beta-estradiol 17-dehydrogenase / 3alpha(17beta)-hydroxysteroid dehydrogenase (NAD+): HSD17B2; 17beta-estradiol 17-dehydrogenase / 3beta-hydroxysteroid 3-dehydrogenase: HSD17B7.
- Estrone <=> 16alpha-Hydroxyestrone. Estrone + H+ + Oxygen + NADPH <=> 16alpha-Hydroxyestrone + NADP+ + H2O (R02356, EC 1.14.14.1). Catalysed by cytochrome P450 family 3 subfamily A: 102049918, 102050092.
- Thymidine <=> dTMP. ATP + Thymidine <=> ADP + dTMP (R01567, EC 2.7.1.21). Catalysed by thymidine kinase: TK1 (102052420), TK2 (102057327).
- dTMP <=> dTDP. dTDP + H2O <=> dTMP + Orthophosphate (R02092, EC 3.6.1.5). Catalysed by apyrase: 102048208, ENTPD8, ENTPD3, ENTPD1, 114016622.
